A KEGG organism pathway
Organism: Lysinibacillus sp. 2017 (Prokaryotes > Bacteria > Bacilli > Lysinibacillus)
Genes are placed on KEGG's reference pathway by orthology. The organism may not use every step.

[Interactions and regulation (reference wiring, genes placed by orthology)]
  Key: -> activation, -| inhibition, => induced expression, =| repressed expression, --- binding, -+- dissociation, ..> indirect effect, -/- lost interaction, ... state change.
  DCE79_02215 [MMAB]/DCE79_05245 [MMAB] -> Cob(II)alamin (binding/association)
  Cobamide coenzyme -> DCE79_10950 [MUT]/DCE79_10955 [MUT]
  Cobamide coenzyme --- DCE79_10945 [MMAA]
  DCE79_10945 [MMAA] --- DCE79_10950 [MUT]/DCE79_10955 [MUT]

[Genes]
  DCE79_02215: cob(I)yrinic acid a,c-diamide adenosyltransferase [K00798; EC 2.5.1.17]
  DCE79_05245: hypothetical protein [K00798; EC 2.5.1.17]
  DCE79_10945: methylmalonyl Co-A mutase-associated GTPase MeaB [K07588; EC 3.6.5.-]
  DCE79_10950: methylmalonyl-CoA mutase [K01847; EC 5.4.99.2]
  DCE79_10955: methylmalonyl-CoA mutase [K01847; EC 5.4.99.2]
  metH (DCE79_16645): methionine synthase [K00548; EC 2.1.1.13]

This pathway is Cobalamin transport and metabolism - Lysinibacillus sp. 2017.
KEGG pathway lyz04980
Class: Organismal Systems > Digestive system
